A KEGG organism pathway
Organism: Riemerella anatipestifer RA-CH-1 (Prokaryotes > Bacteria > Bacteroidota > Riemerella)
Derived from the reference map by orthology, which does not show that the pathway is active here.

Reactions
di-trans,poly-cis-Undecaprenyl diphosphate => di-trans,poly-cis-Undecaprenyl phosphate. di-trans,poly-cis-Undecaprenyl diphosphate + H2O <=> di-trans,poly-cis-Undecaprenyl phosphate + Orthophosphate (R05627, EC 3.6.1.27). Catalysed by undecaprenyl-diphosphatase: B739_2105; undecaprenyl-diphosphatase: B739_1598.
UDP-N-acetyl-D-glucosamine + di-trans,poly-cis-Undecaprenyl phosphate => N-Acetyl-alpha-D-glucosaminyl-diphospho-ditrans,octacis-undecaprenol. UDP-N-acetyl-D-glucosamine + di-trans,poly-cis-Undecaprenyl phosphate <=> N-Acetyl-alpha-D-glucosaminyl-diphospho-ditrans,octacis-undecaprenol + UMP (R12859, EC 2.7.8.33). Catalysed by UDP-GlcNAc:undecaprenyl-phosphate/decaprenyl-phosphate GlcNAc-1-phosphate transferase: B739_0658.

This pathway is Teichoic acid biosynthesis - Riemerella anatipestifer RA-CH-1.
KEGG pathway rag00552
Class: Metabolism > Glycan biosynthesis and metabolism
